glycine biosynthesis II in Bacteroidales bacterium CF
Subsystem of 1400053.0 (lanl/friendlyNets), a genome-scale metabolic model of Bacteroidales bacterium CF. It holds 3 reactions.
The model file names no subsystems; reactions are grouped by the subsystem or pathway that their identifiers have in BiGG, VMH, KEGG or MetaCyc, so a group may be only a fragment of its pathway.

1. RXN-8629, EC 1.8.1.4
   DIHYDROLIPOYL-GCVH + NAD → PROTEIN-LIPOYLLYSINE + NADH + H+  (cytosol)

2. glycine:H-protein-lipoyllysine oxidoreductase (decarboxylating, acceptor-amino-methylating), EC 1.4.4.2
   Glycine + H+ + PROTEIN-LIPOYLLYSINE → CO2 + AMINOMETHYLDIHYDROLIPOYL-GCVH  (cytosol)

3. [protein]-8-S-aminomethyldihydrolipoyllysine:tetrahydrofolate aminomethyltransferase (ammonia-forming), EC 2.1.2.10
   AMINOMETHYLDIHYDROLIPOYL-GCVH + Tetrahydrofolate → NH3 + 5-10-Methylenetetrahydrofolate + DIHYDROLIPOYL-GCVH  (cytosol)